One subsystem of AGORA2 Escherichia coli MP021552 12, a genome-scale metabolic model of Escherichia coli MP021552 12, version 2.01: 35 reactions and 40 genes.

- 3-hydroxycinnamic acid + H+ + NADH + O2 -> 2,3-dihydroxicinnamic acid + H2O + NAD+ in the cytosol. 3-hydroxycinnamate hydroxylase (EC 1.14.13.-), encoded by ECMP02155212_RS23545.
- 2,3-dihydroxicinnamic acid + O2 -> H+ + 2-hydroxy-6-ketononatrienedioate in the cytosol. 2,3-dihydroxycinnamate 1,2-dioxygenase (EC 1.13.11.16), encoded by ECMP02155212_RS23540.
- H2O + 2-hydroxy-6-ketononatrienedioate -> Fumarate + H+ + 2-Oxopent-4-enoate in the cytosol. 2-hydroxy-6-ketononotrienedioate hydrolase (EC 3.7.1.14), encoded by ECMP02155212_RS23535.
- H2O + 2-Oxopent-4-enoate -> 4-Hydroxy-2-oxopentanoate in the cytosol. 2-oxopent-4-enoate hydratase (EC 4.2.1.80), encoded by WP_001620396.1 or ECMP02155212_RS23530.
- 4-Hydroxy-2-oxopentanoate -> Acetaldehyde + Pyruvate in the cytosol. 4-hydroxy-2-oxopentanoate aldolase (EC 4.1.3.39), encoded by (ECMP02155212_RS23520 or WP_001678071.1) or (ECMP02155212_RS23520 or WP_001678071.1).
- 3-(3-hydroxy-phenyl)propionate + H+ + NADH + O2 -> 3-(2,3-Dihydroxyphenyl)propanoate + H2O + NAD+ in the cytosol. 3-(3-hydroxy-phenyl)propionate hydroxylase (EC 1.14.13.-), encoded by ECMP02155212_RS23545.
- 3-(2,3-Dihydroxyphenyl)propanoate + O2 -> H+ + 2-Hydroxy-6-oxonona-2,4-diene-1,9-dioate in the cytosol. 2,3-dihydroxypheylpropionate 1,2-dioxygenase (EC 1.13.11.16), encoded by ECMP02155212_RS23540.
- H2O + 2-Hydroxy-6-oxonona-2,4-diene-1,9-dioate -> H+ + 2-Oxopent-4-enoate + Succinate in the cytosol. 2-hydroxy-6-ketonona-2,4-dienedioic acid hydrolase (EC 3.7.1.-), encoded by ECMP02155212_RS23535.
- trans-Cinnamate + H+ + NADH + O2 -> cis-3-(3-carboxyethenyl)-3,5-cyclohexadiene-1,2-diol + NAD+ in the cytosol. Cinnamate dioxygenase (EC 1.14.12.19, 1.14.12.-), encoded by ECMP02155212_RS11970 or ECMP02155212_RS11965.
- cis-3-(3-carboxyethenyl)-3,5-cyclohexadiene-1,2-diol + NAD+ -> 2,3-dihydroxicinnamic acid + H+ + NADH in the cytosol. 2,3-dihydroxycinnamate dehydrogenase (EC 1.3.1.87), encoded by ECMP02155212_RS11960.
- D-Erythrose 4-phosphate + H2O + Phosphoenolpyruvate -> 2-Dehydro-3-deoxy-D-arabino-heptonate 7-phosphate + phosphate in the cytosol. 3-deoxy-D-arabino-heptulosonate 7-phosphate synthetase (EC 4.1.2.15), encoded by unknown gene and (ECMP02155212_RS16170 or ECMP02155212_RS11680 or ECMP02155212_RS21560) and unknown gene.
- 2-Dehydro-3-deoxy-D-arabino-heptonate 7-phosphate -> 3-Dehydroquinate + phosphate in the cytosol. 3-dehydroquinate synthase (EC 4.2.3.4), encoded by ECMP02155212_RS07830 or WP_000439841.1.
- 3-Dehydroquinate -> 3-Dehydroshikimate + H2O in the cytosol. 3-dehydroquinate dehydratase, irreversible (EC 4.2.1.10), encoded by ECMP02155212_RS16235.
- 3-Dehydroshikimate + H+ + NADPH <-> NADP+ + Shikimate in the cytosol. shikimate dehydrogenase (EC 1.1.1.25), encoded by ECMP02155212_RS04640 or ECMP02155212_RS16240 or WP_000451239.1 or WP_000383469.1.
- NAD+ + Shikimate <-> 3-Dehydroshikimate + H+ + NADH in the cytosol. shikimate:NAD+ 3-oxidoreductase, encoded by WP_000383469.1.
- ATP + Shikimate -> ADP + H+ + Shikimate 5-phosphate in the cytosol. shikimate kinase (EC 2.7.1.71), encoded by 1116135.3.3841_1.peg or 1116135.3.496_3.peg.
- Phosphoenolpyruvate + Shikimate 5-phosphate <-> 5-O-(1-Carboxyvinyl)-3-phosphoshikimate + phosphate in the cytosol. 3-phosphoshikimate 1-carboxyvinyltransferase (EC 2.5.1.19), encoded by 1116135.3.1171_6.peg.
- 5-O-(1-Carboxyvinyl)-3-phosphoshikimate -> chorismate + phosphate in the cytosol. chorismate synthase (EC 4.2.3.5), encoded by 1116135.3.2744_9.peg.
- chorismate -> Prephenate in the cytosol. chorismate mutase (EC 5.4.99.5), encoded by 1116135.3.2998_10_13.peg or 1116135.3.2999_10_23.peg.
- L-Arogenate + 2-Oxoglutarate <-> L-glutamate + Prephenate in the cytosol. L-arogenate aminotransferase, encoded by WP_001297164.1 or ECMP02155212_RS09290.
- 2 L-dopa + 2 2-Oxoglutarate <-> 2 3-(4-hydroxyphenyl)pyruvate + 2 L-glutamate + O2 in the cytosol. 3,4-Dihydroxy-L-phenylalanine:2-oxoglutarate aminotransferase, encoded by WP_001391336.1.
- 2-Oxoglutarate + L-phenylalanine <-> L-glutamate + keto-phenylpyruvate in the cytosol. Phenylalanine Transaminase (EC 2.6.1.1, 2.6.1.42, 2.6.1.5, 2.6.1.57, 2.6.1.58, 2.6.1.9), encoded by 1116135.3.1191_21.peg or 1116135.3.2378_20.peg or 1116135.3.288_21.peg or 1116135.3.4605_16.peg.
- O2 + keto-phenylpyruvate -> 2-Hydroxyphenylacetate + CO2 in the cytosol. Phenylpyruvate:Oxygen Oxidoreductase (Hydroxylating, Decarboxylating) (EC 1.13.11.27), encoded by ECMP02155212_RS03470 or ECMP02155212_RS03470.
- L-Arogenate + Oxaloacetate <-> L-aspartate + Prephenate in the cytosol. L-arogenate:2-oxoglutarate aminotransferase (EC 2.6.1.57), encoded by 1116135.3.1191_21.peg or 1116135.3.2378_20.peg or 1116135.3.288_21.peg or 1116135.3.4605_16.peg.
- H+ + Prephenate -> CO2 + H2O + keto-phenylpyruvate in the cytosol. prephenate dehydratase (EC 4.2.1.51), encoded by 1116135.3.2998_10_13.peg.
- NADP+ + Quinate <-> 3-Dehydroquinate + H+ + NADPH in the cytosol. L-quinate:NADP+ 3-oxidoreductase, encoded by WP_000383469.1.
- NAD+ + Quinate <-> 3-Dehydroquinate + H+ + NADH in the cytosol. Quinate:NAD+ 5-oxidoreductase, encoded by WP_000383469.1.
- H+ + Melilotate + NADH + O2 -> 3-(2,3-Dihydroxyphenyl)propanoate + H2O + NAD+ in the cytosol. Melilotate 3-monooxygenase (EC 1.14.13.4), encoded by ECMP02155212_RS23545.
- H+ + L-phenylalanine -> CO2 + 2-phenylethanamine in the cytosol. L-Phenylalanine Carboxy-Lyase (EC 4.1.1.28, 4.1.1.53), encoded by WP_001005579.1 or ECMP02155212_RS04870.
- H+ + NADH + O2 + Phenylpropanoate -> cis-3-(3-carboxyethyl)-3,5-cyclohexadiene-1,2-diol + NAD+ in the cytosol. Phenylpropanoate Dioxygenase (EC 1.14.12.19), encoded by ECMP02155212_RS11970 or ECMP02155212_RS11965 or (ECMP02155212_RS11955 and ECMP02155212_RS0126875).
- cis-3-(3-carboxyethyl)-3,5-cyclohexadiene-1,2-diol + NAD+ -> 3-(2,3-Dihydroxyphenyl)propanoate + H+ + NADH in the cytosol. 2,3-dihydroxyphenylpropionate dehydrogenase (EC 1.3.1.87), encoded by ECMP02155212_RS11960.
- H2O + NAD+ + phenylacetaldehyde -> 2 H+ + NADH + phenylacetate in the cytosol. Phenylacetaldehyde:NAD+ Oxidoreductase Phenylalanine Metabolism Styrene Degradation (EC 1.2.1.5), encoded by ECMP02155212_RS17460.
- ATP + CoA + phenylacetate -> AMP + phenylacetyl-CoA(4-) + Diphosphate in the cytosol. Phenylacetate Coenzyme A Ligase (EC 6.2.1.30), encoded by ECMP02155212_RS17400.
- H2O + O2 + phenylacetyl-CoA(4-) -> cis-dihydrodiol derivative of phenylacetyl-CoA in the cytosol. predicted multicomponent oxygenase/reductase subunit for phenylacetic acid degradation (EC 1.14.13.149), no gene assigned.
- CoA + cis-dihydrodiol derivative of phenylacetyl-CoA + H2O -> Acetyl-CoA + 3-hydroxyadipyl-CoA in the cytosol. Beta-ketoadipyl-CoA thiolase (EC 2.3.1.16), no gene assigned.

Genes: ECMP02155212_RS23545, 1116135.3.2998_10_13.peg, 1116135.3.2999_10_23.peg, 1116135.3.2744_9.peg, ECMP02155212_RS11970, ECMP02155212_RS11965, ECMP02155212_RS16170, ECMP02155212_RS11680, ECMP02155212_RS21560, ECMP02155212_RS11960, ECMP02155212_RS23540, WP_001391336.1, ECMP02155212_RS07830, WP_000439841.1, ECMP02155212_RS16235, ECMP02155212_RS23535, ECMP02155212_RS23520, WP_001678071.1, WP_001297164.1, ECMP02155212_RS09290, 1116135.3.1191_21.peg, 1116135.3.2378_20.peg, 1116135.3.288_21.peg, 1116135.3.4605_16.peg, WP_001620396.1, ECMP02155212_RS23530, ECMP02155212_RS17400, WP_001005579.1, ECMP02155212_RS04870, ECMP02155212_RS03470, ECMP02155212_RS11955, ECMP02155212_RS0126875, 1116135.3.1171_6.peg, WP_000383469.1, ECMP02155212_RS04640, ECMP02155212_RS16240, WP_000451239.1, 1116135.3.3841_1.peg, 1116135.3.496_3.peg, ECMP02155212_RS17460

Subsystem: Phenylalanine metabolism